Biosynthesis of vancomycin group antibiotics in Bacillus cereus (strain ATCC 14579 / DSM 31)
Subsystem of Path2Models BMID000000140291, a genome-scale metabolic model of Bacillus cereus (strain ATCC 14579 / DSM 31). It holds 1 reaction and 3 genes.
The model assigns no subsystems; reactions are grouped by the KEGG pathway of their KEGG reaction, so a group may be only a fragment of its pathway. Arrows are two-way because the pipeline did not curate directions.

- H2O + dTDP-4-dehydro-6-deoxy-alpha-D-glucose <-> dTDP-alpha-D-glucose in the intracellular. dTDPglucose 4,6-hydro-lyase (EC 4.2.1.46), encoded by BC1214 or MetaCyc_GJEU_1214_MONOMER or MetaCyc_GJEU_2530_MONOMER. KEGG R06513.